AGORA2 Cronobacter sakazakii 696: CoA synthesis
Organism: Cronobacter sakazakii 696
9 reactions and 9 genes.

1. acyl-carrier protein synthase, EC 2.7.8.7
   apoprotein + CoA => acyl carrier protein + H+ + adenosine 3,5-bismonophosphate(4-)  (cytosol)

2. 2 dehydropantoate 2 reductase, EC 1.1.1.169
   2-Dehydropantoate + H+ + NADPH <=> NADP+ + (R)-Pantoate  (cytosol)
   Genes: (BN128_RS03100 or WP_007865199.1) or (BN128_RS03100 or WP_007865199.1)

3. pantothenate synthase, EC 6.3.2.1
   beta-alanine + ATP + (R)-Pantoate => AMP + H+ + (R)-Pantothenate + Diphosphate  (cytosol)
   Genes: BN128_RS01105 or WP_007864456.1

4. Pantothenate Kinase, EC 2.7.1.33
   ATP + (R)-Pantothenate => D-4-Phosphopantothenate + ADP + H+  (cytosol)

5. Phosphopantothenate-Cysteine Ligase, EC 6.3.2.-, 6.3.2.5
   D-4-Phosphopantothenate + ATP + L-cysteine => N-((R)-4-Phosphopantothenoyl)-L-cysteine + AMP + H+ + Diphosphate  (cytosol)
   Genes: BN128_RS19835

6. Phosphopantothenoylcysteine Decarboxylase, EC 4.1.1.36
   N-((R)-4-Phosphopantothenoyl)-L-cysteine + H+ => CO2 + Pantetheine 4-phosphate  (cytosol)
   Genes: (BN128_RS19835 or WP_007871928.1) and BN128_RS19835

7. Phosphopantetheine Adenylyltransferase (Ec 2.7.7.3)
   ATP + H+ + Pantetheine 4-phosphate => Dephospho-CoA + Diphosphate  (cytosol)
   Genes: BN128_RS19810

8. Dephospho Coenzyme A Kinase, EC 2.7.1.24
   ATP + Dephospho-CoA => ADP + CoA + H+  (cytosol)
   Genes: WP_038879648.1 or BN128_RS00945

9. (R)-4-Phosphopantothenate:L-Cysteine Ligase Ec:6.3.2.5
   D-4-Phosphopantothenate + CTP + L-cysteine => N-((R)-4-Phosphopantothenoyl)-L-cysteine + CMP + H+ + Diphosphate  (cytosol)
   Genes: BN128_RS19835